Aminobenzoate degradation in Deinococcus proteolyticus (strain ATCC 35074 / DSM 20540 / JCM 6276 / NBRC 101906 / NCIMB 13154 / VKM Ac-1939 / CCM 2703)
Subsystem of Path2Models BMID000000141301, a genome-scale metabolic model of Deinococcus proteolyticus (strain ATCC 35074 / DSM 20540 / JCM 6276 / NBRC 101906 / NCIMB 13154 / VKM Ac-1939 / CCM 2703). It holds 6 reactions and 8 genes.
The model assigns no subsystems; reactions are grouped by the KEGG pathway of their KEGG reaction, so a group may be only a fragment of its pathway. Arrows are two-way because the pipeline did not curate directions.

- H2O + crotonoyl-CoA(4-) ⇌ (S)-3-hydroxybutanoyl-CoA(4-) in the intracellular. (S)-3-Hydroxybutanoyl-CoA hydro-lyase (EC 4.2.1.-, 4.2.1.116, 4.2.1.17, 4.2.1.55), encoded by Deipr_0018 or Deipr_1442 or MetaCyc_GCFA_19_MONOMER or MetaCyc_GCFA_314_MONOMER.
- H2O + 4-nitrophenyl phosphate ⇌ H(+) + 4-nitrophenolate + phosphate in the intracellular. 4-Nitrophenyl phosphate phosphohydrolase (EC 3.1.3.1, 3.1.3.2, 3.1.3.41), encoded by Deipr_2540.
- 3 H(+) + NADH(2-) + anthranilate + dioxygen ⇌ CO(2) + NH4(+) + catechol + NAD(+) in the intracellular. Anthranilate,NADH:oxygen oxidoreductase (1,2-hydroxylating, deaminating, decarboxylating) (EC 1.14.12.1), encoded by Deipr_0604.
- 3 H(+) + anthranilate + dioxygen + NADPH ⇌ CO(2) + NH4(+) + catechol + NADP(+) in the intracellular. Anthranilate,NADPH:oxygen oxidoreductase (1,2-hydroxylating, deaminating, decarboxylating) (EC 1.14.12.1), encoded by Deipr_0604.
- H2O + benzamide ⇌ NH4(+) + benzoate in the intracellular. Acylamide aminohydrolase (EC 3.5.1.13, 3.5.1.4, 3.5.5.1), encoded by Deipr_1090.
- H2O + Benzoyl phosphate ⇌ 2 H(+) + benzoate + phosphate in the intracellular. Benzoyl phosphate phosphohydrolase (EC 3.6.1.7), encoded by Deipr_1401.